KBase model GCF_000007565.2: Histidine metabolism
Organism: Pseudomonas putida KT2440
16 reactions and 27 genes.
The model file names no subsystems; reactions are grouped by the subsystem or pathway that their identifiers have in BiGG, VMH, KEGG or MetaCyc, so a group may be only a fragment of its pathway.

- 2-Oxoglutarate + L-histidinol-phosphate <-> L-Glutamate + imidazole acetol-phosphate in the cytosol. 5-Amino-2-oxopentanoate:2-oxoglutarate aminotransferase (EC 2.6.1.9), encoded by PP_0967.
- H2O + N-Formyl-L-glutamate <-> L-Glutamate + Formate in the cytosol. N-Formyl-L-glutamate amidohydrolase (EC 3.5.1.68), encoded by PP_5029.
- ATP + PRPP -> PPi + H+ + Phosphoribosyl-ATP in the cytosol. 1-(5-phospho-D-ribosyl)-ATP:diphosphate phospho-alpha-D-ribosyl-transferase (EC 2.4.2.17), encoded by PP_0965 or PP_4890.
- H2O + Phosphoribosyl-ATP -> PPi + 2 H+ + Phosphoribosyl-AMP in the cytosol. Phosphoribosyl-ATP pyrophosphohydrolase (EC 3.6.1.31), encoded by PP_5015 and PP_5014.
- H2O + Phosphoribosyl-AMP <-> phosphoribosylformiminoaicar-phosphate in the cytosol. 1-(5-phospho-D-ribosyl)-AMP 1,6-hydrolase (EC 3.5.4.19), encoded by PP_5015 and PP_5014.
- H+ + phosphoribosylformiminoaicar-phosphate <-> phosphoribulosylformimino-AICAR-phosphate in the cytosol. N-(5'-Phospho-D-ribosylformimino)-5-amino-1- (5''-phospho-D-ribosyl)-4-imidazolecarboxamide ketol-isomerase (EC 5.3.1.16), encoded by PP_0292.
- L-Glutamine + phosphoribulosylformimino-AICAR-phosphate -> L-Glutamate + 2 H+ + D-erythro-imidazol-glycerol-phosphate + AICAR in the cytosol. Imidazole-glycerol-3-phosphate synthase (EC 2.4.2.-, 4.1.3.-, 4.3.2.10), encoded by PP_0293 and PP_0290.
- D-erythro-imidazol-glycerol-phosphate -> H2O + imidazole acetol-phosphate in the cytosol. D-erythro-1-(Imidazol-4-yl)glycerol 3-phosphate hydro-lyase (EC 4.2.1.19), encoded by PP_0289.
- H2O + L-histidinol-phosphate -> Phosphate + L-Histidinol in the cytosol. L-Histidinol-phosphate phosphohydrolase (EC 3.1.3.15), encoded by PP_3157 or PP_0059.
- NAD + L-Histidinol <-> NADH + H+ + L-Histidinal in the cytosol. L-Histidinol:NAD+ oxidoreductase (EC 1.1.1.23), encoded by PP_0966.
- H2O + NAD + L-Histidinal -> NADH + 2 H+ + L-Histidine in the cytosol. L-Histidinal:NAD+ oxidoreductase (EC 1.1.1.23), encoded by PP_0966.
- L-Histidine -> NH3 + Urocanate in the cytosol. L-histidine ammonia-lyase (urocanate-forming) (EC 4.3.1.3), encoded by PP_5032.
- H+ + 4-Imidazolone-5-propanoate <-> H2O + Urocanate in the cytosol. 4,5-Dihydro-4-oxo-5-imidazolepropanoate hydro-lyase (EC 4.2.1.49), encoded by PP_5033.
- H2O + H+ + 4-Imidazolone-5-propanoate -> N-Formimino-L-glutamate in the cytosol. 4-imidazolone-5-propanoate amidohydrolase (EC 3.5.2.7), encoded by PP_5030.
- H2O + N-Formimino-L-glutamate <-> NH3 + N-Formyl-L-glutamate in the cytosol. N-Formimino-L-glutamate iminohydrolase (EC 3.5.3.13), encoded by PP_5036.
- H2O + NAD + Imidazole acetaldehyde -> NADH + 2 H+ + 4-Imidazoleacetate in the cytosol. Imidazole acetaldehyde:NAD+ oxidoreductase (EC 1.2.1.3), encoded by PP_3646 and PP_0545 and PP_3463 and PP_1948 and PP_0708 and PP_5120 and PP_2487 and PP_5278 and PP_2589 and PP_2680.